One subsystem of Male whole body metabolic reconstruction, Harvey. (Digital-Metabolic-Twin-Centre/gpuGEM), a genome-scale metabolic model of Homo sapiens: 47122 reactions and 439 genes (part 211 of 230).
The model file names no subsystems; reactions are grouped by the subsystem or pathway that their identifiers have in BiGG, VMH, KEGG or MetaCyc, so a group may be only a fragment of its pathway.

reaction | equation | compartment | EC | gene rule | PMID
Lung_EX_vacc(e)_[bc] | Lung_vacc [extracellular space] ⇌ vacc [bc] | several | - | - | -
Muscle_EX_vacc(e)_[bc] | Muscle_vacc [extracellular space] ⇌ vacc [bc] | several | - | - | -
Skin_EX_vacc(e)_[bc] | Skin_vacc [extracellular space] ⇌ vacc [bc] | several | - | - | -
Adipocytes_EX_vacc(e)_[bc] | Adipocytes_vacc [extracellular space] ⇌ vacc [bc] | several | - | - | -
Heart_EX_vacc(e)_[bc] | Heart_vacc [extracellular space] ⇌ vacc [bc] | several | - | - | -
Agland_EX_vacc(e)_[bc] | Agland_vacc [extracellular space] ⇌ vacc [bc] | several | - | - | -
Urinarybladder_EX_vacc(e)_[bc] | Urinarybladder_vacc [extracellular space] ⇌ vacc [bc] | several | - | - | -
Testis_EX_vacc(e)_[bc] | Testis_vacc [extracellular space] ⇌ vacc [bc] | several | - | - | -
BBB_VACC[CSF]upt | vacc [bc] → vacc [csf] | several | - | - | -
Brain_EX_vacc(e)_[csf] | Brain_vacc [extracellular space] ⇌ vacc [csf] | several | - | - | -
BBB_VACC[CSF]exp | vacc [csf] → vacc [bc] | several | - | - | -
Colon_EX_vacc(e)_[bc] | vacc [bc] → Colon_vacc [extracellular space] | several | - | - | -
Colon_VACCt | Colon_vacc [extracellular space] ⇌ Colon_vacc [cytosol] | several | - | - | -
Colon_VACCt[luC] | Colon_vacc [luC] ⇌ Colon_vacc [cytosol] | several | - | - | -
Colon_VACCt[bpC] | Colon_vacc [bpC] ⇌ Colon_vacc [cytosol] | several | - | - | -
Kidney_EX_h2o2(e)_[bc] | h2o2 [bc] → Kidney_h2o2 [extracellular space] | several | - | - | -
Kidney_H2O2t | Kidney_h2o2 [extracellular space] ⇌ Kidney_h2o2 [cytosol] | several | - | - | -
Kidney_H2O2tly | Kidney_h2o2 [cytosol] ⇌ Kidney_h2o2 [compartment l] | several | - | - | -
Kidney_H2O2tp | Kidney_h2o2 [cytosol] ⇌ Kidney_h2o2 [compartment x] | several | - | - | -
Kidney_EX_h2o2(e)_[bcK] | Kidney_h2o2 [extracellular space] → Kidney_h2o2 [bcK] | several | - | - | -
Kidney_EX_h2o2[bcK]_[bc] | Kidney_h2o2 [bcK] → h2o2 [bc] | several | - | - | -
Kidney_EX_h2o2(e)_[u] | Kidney_h2o2 [extracellular space] → h2o2 [compartment u] | several | - | - | -
Kidney_EX_fad(e)_[bc] | FAD [bc] → Kidney_fad [extracellular space] | several | - | - | -
Kidney_EX_fad(e)_[bcK] | Kidney_fad [extracellular space] → Kidney_fad [bcK] | several | - | - | -
Kidney_EX_fad[bcK]_[bc] | Kidney_fad [bcK] → FAD [bc] | several | - | - | -
Kidney_EX_fad(e)_[u] | Kidney_fad [extracellular space] → FAD [compartment u] | several | - | - | -
Kidney_EX_h(e)_[bc] | H+ [bc] → Kidney_h [extracellular space] | several | - | - | -
Kidney_EX_pi(e)_[bc] | Phosphate [bc] → Kidney_pi [extracellular space] | several | - | - | -
Kidney_EX_pi(e)_[bcK] | Kidney_pi [extracellular space] → Kidney_pi [bcK] | several | - | - | -
Kidney_EX_pi[bcK]_[bc] | Kidney_pi [bcK] → Phosphate [bc] | several | - | - | -
Kidney_EX_pi(e)_[u] | Kidney_pi [extracellular space] → Phosphate [compartment u] | several | - | - | -
BBB_NA1[CSF]upt | Sodium [bc] → Sodium [csf] | several | - | - | -
BBB_NH4[CSF]upt | Ammonium [bc] → Ammonium [csf] | several | - | - | -
sIEC_C161CRNt | sIEC_hdcecrn [cytosol] ⇌ sIEC_hdcecrn [mitochondrion] | several | - | SLC25A20 | -
sIEC_MAL_Ltx | sIEC_mal_L [compartment x] ⇌ sIEC_mal_L [cytosol] | several | - | - | -
sIEC_SARCStm | sIEC_sarcs [cytosol] → sIEC_sarcs [mitochondrion] | several | - | - | -
sIEC_EX_5mthf[luI]_[luSI] | sIEC_5mthf [luI] ⇌ 5mthf [luSI] | several | - | - | -
SI_EX_5mthf[luSI]_[luLI] | 5mthf [luSI] → 5mthf [luLI] | several | - | - | -
LI_EX_5mthf[luLI]_[fe] | 5mthf [luLI] → 5mthf [fe] | several | - | - | -
Colon_EX_5mthf[luC]_[luLI] | 5mthf [luLI] → Colon_5mthf [luC] | several | - | - | -
sIEC_EX_coa[luI]_[luSI] | sIEC_coa [luI] ⇌ CoA [luSI] | several | - | - | -
Colon_CBL2tm | Colon_cbl2 [cytosol] → Colon_cbl2 [mitochondrion] | several | - | MMAA | -
Colon_CLPNDCOAtx | Colon_clpndcoa [cytosol] ⇌ Colon_clpndcoa [compartment x] | several | - | - | -
Colon_CRNtx | Colon_dmnoncrn [compartment x] ⇌ Colon_dmnoncrn [mitochondrion] | several | - | - | -
Colon_CSPG_Ct | Colon_cspg_c [Golgi apparatus] → Colon_cspg_c [extracellular space] | several | - | - | -
Colon_CSPG_Et | Colon_cspg_e [Golgi apparatus] → Colon_cspg_e [extracellular space] | several | - | - | -
Colon_EBASTINEOHtr | Colon_ebastineoh [endoplasmic reticulum] ⇌ Colon_ebastineoh [cytosol] | several | - | - | -
Colon_EBASTINEOHte[bpC] | Colon_ebastineoh [bpC] ⇌ Colon_ebastineoh [cytosol] | several | - | - | -
Colon_EBASTINEtr | Colon_ebastine [endoplasmic reticulum] ⇌ Colon_ebastine [cytosol] | several | - | - | -
Colon_EBASTINEte[luC] | Colon_ebastine [luC] ⇌ Colon_ebastine [cytosol] | several | - | - | -
Colon_EBASTINEte[bpC] | Colon_ebastine [bpC] ⇌ Colon_ebastine [cytosol] | several | - | - | -
Colon_FORMCOAtx | Colon_formcoa [compartment x] ⇌ Colon_formcoa [cytosol] | several | - | - | -
Colon_FUCtly | Colon_fuc_L [compartment l] → Colon_fuc_L [cytosol] | several | - | - | -
Colon_HEXCCOAtx | Colon_hexccoa [cytosol] ⇌ Colon_hexccoa [compartment x] | several | - | - | -
Colon_KSII_CORE2t | Colon_ksii_core2 [Golgi apparatus] → Colon_ksii_core2 [extracellular space] | several | - | - | -
Colon_MANtly | Colon_man [compartment l] → Colon_man [cytosol] | several | - | - | -
Colon_RTOTAL3CRNt | Colon_Rtotal3crn [cytosol] ⇌ Colon_Rtotal3crn [mitochondrion] | several | - | SLC25A20 | -
Colon_SARCStm | Colon_sarcs [cytosol] → Colon_sarcs [mitochondrion] | several | - | - | -
Colon_TETHEX3COAtx | Colon_tethex3coa [cytosol] ⇌ Colon_tethex3coa [compartment x] | several | - | - | -
Colon_TETPENT3COAtx | Colon_tetpent3coa [cytosol] ⇌ Colon_tetpent3coa [compartment x] | several | - | - | -
Colon_TETPENT6COAtx | Colon_tetpent6coa [cytosol] ⇌ Colon_tetpent6coa [compartment x] | several | - | - | -
Colon_TETTET6COAtx | Colon_tettet6coa [cytosol] ⇌ Colon_tettet6coa [compartment x] | several | - | - | -
Colon_XOL7AONEtr | Colon_xol7aone [cytosol] ⇌ Colon_xol7aone [endoplasmic reticulum] | several | - | - | -
Colon_r1052 | Colon_chsterol [compartment l] → Colon_chsterol [cytosol] | several | - | - | -
Colon_r2537 | Colon_lnlncgcoa [cytosol] ⇌ Colon_lnlncgcoa [endoplasmic reticulum] | several | - | - | -
Colon_DOCOSADIACTD | Colon_docosdiac [endoplasmic reticulum] ⇌ Colon_docosdiac [cytosol] | several | - | - | -
Colon_DOCOSDIACTD[bpC] | Colon_docosdiac [cytosol] ⇌ Colon_docosdiac [bpC] | several | - | - | -
Colon_EX_docosdiac[bpC]_[bp] | Colon_docosdiac [bpC] → docosdiac [bp] | several | - | - | -
Liver_EX_docosdiac[bpL]_[bp] | docosdiac [bp] → Liver_docosdiac [bpL] | several | - | - | -
Liver_DOCOSDIACTD[bpL] | Liver_docosdiac [cytosol] ⇌ Liver_docosdiac [bpL] | several | - | - | -
Colon_OMHDEACIDTD | Colon_omhdecacid [endoplasmic reticulum] ⇌ Colon_omhdecacid [cytosol] | several | - | - | -
Colon_OMHDOCOSACTD | Colon_omhdocosac [endoplasmic reticulum] ⇌ Colon_omhdocosac [cytosol] | several | - | - | -
Colon_C03990tr | Colon_HC02191 [endoplasmic reticulum] ⇌ Colon_HC02191 [cytosol] | several | - | - | -
Colon_CORTSNti | Colon_cortsn [endoplasmic reticulum] ⇌ Colon_cortsn [cytosol] | several | - | - | -
Colon_CORTSNt[luC] | Colon_cortsn [cytosol] ⇌ Colon_cortsn [luC] | several | - | - | -
Colon_CORTSNt[bpC] | Colon_cortsn [cytosol] ⇌ Colon_cortsn [bpC] | several | - | - | -
Colon_EX_cortsn[bpC]_[bp] | Colon_cortsn [bpC] → cortsn [bp] | several | - | - | -
Liver_EX_cortsn[bpL]_[bp] | cortsn [bp] → Liver_cortsn [bpL] | several | - | - | -
Liver_CORTSNt[bpL] | Liver_cortsn [cytosol] ⇌ Liver_cortsn [bpL] | several | - | - | -
Colon_SACCRP_Lte | Colon_saccrp_L [cytosol] ⇌ Colon_saccrp_L [mitochondrion] | several | - | - | -
Colon_EGMEtr | Colon_egme [endoplasmic reticulum] ⇌ Colon_egme [cytosol] | several | - | - | -
Colon_EGMEte[bpC] | Colon_egme [cytosol] ⇌ Colon_egme [bpC] | several | - | - | -
Colon_EX_egme[bpC]_[bp] | Colon_egme [bpC] → egme [bp] | several | - | - | -
Liver_EX_egme[bpL]_[bp] | egme [bp] → Liver_egme [bpL] | several | - | - | -
Liver_EGMEte[bpL] | Liver_egme [cytosol] ⇌ Liver_egme [bpL] | several | - | - | -
Colon_HMR_0182 | Colon_dcacoa [cytosol] ⇌ Colon_dcacoa [mitochondrion] | several | - | - | -
Colon_HMR_3106 | Colon_accoa [cytosol] ⇌ Colon_accoa [compartment x] | several | - | - | -
Colon_HMR_9680 | Colon_oaa [compartment x] ⇌ Colon_oaa [cytosol] | several | - | - | -
Colon_LCA24Gtr | Colon_lca24g [cytosol] ⇌ Colon_lca24g [endoplasmic reticulum] | several | - | - | -
Colon_LCA3Gtr | Colon_lca3g [cytosol] ⇌ Colon_lca3g [endoplasmic reticulum] | several | - | - | -
Colon_5G2OXPTte[luC] | Colon_5g2oxpt [cytosol] ⇌ Colon_5g2oxpt [luC] | several | - | - | -
Colon_5HPETtd[luC] | Colon_5HPET [cytosol] ⇌ Colon_5HPET [luC] | several | - | - | -
Colon_6HTSTSTERONEte[luC] | Colon_6htststerone [cytosol] ⇌ Colon_6htststerone [luC] | several | - | - | -
Colon_ACORNt[luC] | Colon_acorn [cytosol] ⇌ Colon_acorn [luC] | several | - | - | -
Colon_ALDSTRNte[luC] | Colon_aldstrn [cytosol] ⇌ Colon_aldstrn [luC] | several | - | - | -
Colon_C04805td[luC] | Colon_C04805 [cytosol] ⇌ Colon_C04805 [luC] | several | - | - | -
Colon_C05957td[luC] | Colon_C05957 [cytosol] ⇌ Colon_C05957 [luC] | several | - | - | -
Colon_C10164te[luC] | Colon_C10164 [cytosol] ⇌ Colon_C10164 [luC] | several | - | - | -
Colon_C11695td[luC] | Colon_C11695 [cytosol] ⇌ Colon_C11695 [luC] | several | - | - | -
Colon_C14826td[luC] | Colon_C14826 [cytosol] ⇌ Colon_C14826 [luC] | several | - | - | -
Colon_CE2512te[luC] | Colon_doco13ac [cytosol] ⇌ Colon_doco13ac [luC] | several | - | - | -
Colon_CE5629t[luC] | Colon_CE5629 [cytosol] ⇌ Colon_CE5629 [luC] | several | - | - | -
Colon_COKEte[luC] | Colon_coke [luC] ⇌ Colon_coke [cytosol] | several | - | - | -
Colon_COKEtr | Colon_coke [cytosol] ⇌ Colon_coke [endoplasmic reticulum] | several | - | - | -
Colon_COKEte[bpC] | Colon_coke [bpC] ⇌ Colon_coke [cytosol] | several | - | - | -
Colon_ELAIDCRNtd[luC] | Colon_elaidcrn [cytosol] ⇌ Colon_elaidcrn [luC] | several | - | - | -
Colon_GD1Cte[luC] | Colon_gd1c_hs [cytosol] ⇌ Colon_gd1c_hs [luC] | several | - | - | -
Colon_GQ1Bte[luC] | Colon_gq1b_hs [cytosol] ⇌ Colon_gq1b_hs [luC] | several | - | - | -
Colon_HMCRNt[luC] | Colon_hmcr [cytosol] ⇌ Colon_hmcr [luC] | several | - | - | -
Colon_MHISTAte[luC] | Colon_mhista [cytosol] ⇌ Colon_mhista [luC] | several | - | SLC22A3 | -
Colon_O2St[luC] | Colon_o2s [cytosol] ⇌ Colon_o2s [luC] | several | - | - | -
Colon_PPBNGte[luC] | Colon_ppbng [cytosol] ⇌ Colon_ppbng [luC] | several | - | - | -
Colon_S2L2N2M2Mt[luC] | Colon_s2l2n2m2m [luC] ⇌ Colon_s2l2n2m2m [cytosol] | several | - | - | -
Colon_S2L2N2M2Mt[bpC] | Colon_s2l2n2m2m [bpC] ⇌ Colon_s2l2n2m2m [cytosol] | several | - | - | -
Colon_SACCRP_Ltm[luC] | Colon_saccrp_L [cytosol] ⇌ Colon_saccrp_L [luC] | several | - | - | -
Colon_SEBACIDtd[luC] | Colon_sebacid [cytosol] ⇌ Colon_sebacid [luC] | several | - | - | -
Colon_SPC_HSt[luC] | Colon_spc_hs [cytosol] ⇌ Colon_spc_hs [luC] | several | - | - | -
Colon_SUBEACtd[luC] | Colon_subeac [cytosol] ⇌ Colon_subeac [luC] | several | - | - | -
Colon_TMLYStd[luC] | Colon_tmlys [cytosol] ⇌ Colon_tmlys [luC] | several | - | - | -
Colon_r0940[luC] | Colon_HC00250 [cytosol] ⇌ Colon_HC00250 [luC] | several | - | - | -
Colon_r1375[luC] | Colon_HC00822 [luC] → Colon_HC00822 [compartment l] | several | - | - | -
Colon_12PPDRte[bpC] | Colon_12ppd_R [cytosol] ⇌ Colon_12ppd_R [bpC] | several | - | - | -
Colon_EX_12ppd_R[bpC]_[bp] | Colon_12ppd_R [bpC] → 12ppd_R [bp] | several | - | - | -
Liver_EX_12ppd_R[bpL]_[bp] | 12ppd_R [bp] → Liver_12ppd_R [bpL] | several | - | - | -
Liver_12PPDRte[bpL] | Liver_12ppd_R [cytosol] ⇌ Liver_12ppd_R [bpL] | several | - | - | -
Colon_2HYDOGte[bpC] | Colon_2hydog [cytosol] → Colon_2hydog [bpC] | several | - | - | -
Colon_5ADTSTSTERONESte[bpC] | Colon_5adtststerones [cytosol] ⇌ Colon_5adtststerones [bpC] | several | - | - | -
Colon_EX_5adtststerones[bpC]_[bp] | Colon_5adtststerones [bpC] → 5adtststerones [bp] | several | - | - | -
Liver_EX_5adtststerones[bpL]_[bp] | 5adtststerones [bp] → Liver_5adtststerones [bpL] | several | - | - | -
Liver_5ADTSTSTERONESte[bpL] | Liver_5adtststerones [cytosol] ⇌ Liver_5adtststerones [bpL] | several | - | - | -
Colon_5G2OXPTte[bpC] | Colon_5g2oxpt [cytosol] ⇌ Colon_5g2oxpt [bpC] | several | - | - | -
Colon_EX_5g2oxpt[bpC]_[bp] | Colon_5g2oxpt [bpC] → 5g2oxpt [bp] | several | - | - | -
Liver_EX_5g2oxpt[bpL]_[bp] | 5g2oxpt [bp] → Liver_5g2oxpt [bpL] | several | - | - | -
Liver_5G2OXPTte[bpL] | Liver_5g2oxpt [cytosol] ⇌ Liver_5g2oxpt [bpL] | several | - | - | -
Colon_5HPETtd[bpC] | Colon_5HPET [cytosol] ⇌ Colon_5HPET [bpC] | several | - | - | -
Colon_EX_5HPET[bpC]_[bp] | Colon_5HPET [bpC] → 5HPET [bp] | several | - | - | -
Liver_EX_5HPET[bpL]_[bp] | 5HPET [bp] → Liver_5HPET [bpL] | several | - | - | -
Liver_5HPETtd[bpL] | Liver_5HPET [cytosol] ⇌ Liver_5HPET [bpL] | several | - | - | -
Colon_6HTSTSTERONEte[bpC] | Colon_6htststerone [cytosol] ⇌ Colon_6htststerone [bpC] | several | - | - | -
Colon_EX_6htststerone[bpC]_[bp] | Colon_6htststerone [bpC] → 6htststerone [bp] | several | - | - | -
Liver_EX_6htststerone[bpL]_[bp] | 6htststerone [bp] → Liver_6htststerone [bpL] | several | - | - | -
Liver_6HTSTSTERONEte[bpL] | Liver_6htststerone [cytosol] ⇌ Liver_6htststerone [bpL] | several | - | - | -
Colon_ACORNt[bpC] | Colon_acorn [cytosol] ⇌ Colon_acorn [bpC] | several | - | - | -
Colon_EX_acorn[bpC]_[bp] | Colon_acorn [bpC] → acorn [bp] | several | - | - | -
Liver_EX_acorn[bpL]_[bp] | acorn [bp] → Liver_acorn [bpL] | several | - | - | -
Liver_ACORNt[bpL] | Liver_acorn [cytosol] ⇌ Liver_acorn [bpL] | several | - | - | -
Colon_ADRNLtu[bpC] | Colon_adrnl [bpC] ⇌ Colon_adrnl [cytosol] | several | - | - | -
Colon_ADRNLtu[luC] | Colon_adrnl [luC] ⇌ Colon_adrnl [cytosol] | several | - | - | -
Colon_AICARte[bpC] | Colon_aicar [bpC] ⇌ Colon_aicar [cytosol] | several | - | - | -
Colon_ALDSTRNte[bpC] | Colon_aldstrn [cytosol] ⇌ Colon_aldstrn [bpC] | several | - | - | -
Colon_EX_aldstrn[bpC]_[bp] | Colon_aldstrn [bpC] → aldstrn [bp] | several | - | - | -
Liver_EX_aldstrn[bpL]_[bp] | aldstrn [bp] → Liver_aldstrn [bpL] | several | - | - | -
Liver_ALDSTRNte[bpL] | Liver_aldstrn [cytosol] ⇌ Liver_aldstrn [bpL] | several | - | - | -
Colon_ANTIPYRENEte[bpC] | Colon_antipyrene [bpC] ⇌ Colon_antipyrene [cytosol] | several | - | - | -
Colon_ANTIPYRENEte[luC] | Colon_antipyrene [luC] ⇌ Colon_antipyrene [cytosol] | several | - | - | -
Colon_APNNOXte[bpC] | Colon_apnnox [bpC] ⇌ Colon_apnnox [cytosol] | several | - | - | -
Colon_APPNNte[bpC] | Colon_appnn [bpC] ⇌ Colon_appnn [cytosol] | several | - | - | -
Colon_APPNNte[luC] | Colon_appnn [luC] ⇌ Colon_appnn [cytosol] | several | - | - | -
Colon_ARG_Dte[bpC] | Colon_arg_D [bpC] ⇌ Colon_arg_D [cytosol] | several | - | - | -
Colon_ARG_Dte[luC] | Colon_arg_D [luC] ⇌ Colon_arg_D [cytosol] | several | - | - | -
Colon_C04805td[bpC] | Colon_C04805 [cytosol] ⇌ Colon_C04805 [bpC] | several | - | - | -
Colon_EX_C04805[bpC]_[bp] | Colon_C04805 [bpC] → C04805 [bp] | several | - | - | -
Liver_EX_C04805[bpL]_[bp] | C04805 [bp] → Liver_C04805 [bpL] | several | - | - | -
Liver_C04805td[bpL] | Liver_C04805 [cytosol] ⇌ Liver_C04805 [bpL] | several | - | - | -
Colon_C05957td[bpC] | Colon_C05957 [cytosol] ⇌ Colon_C05957 [bpC] | several | - | - | -
Colon_EX_C05957[bpC]_[bp] | Colon_C05957 [bpC] → C05957 [bp] | several | - | - | -
Liver_EX_C05957[bpL]_[bp] | C05957 [bp] → Liver_C05957 [bpL] | several | - | - | -
Liver_C05957td[bpL] | Liver_C05957 [cytosol] ⇌ Liver_C05957 [bpL] | several | - | - | -
Colon_C10164te[bpC] | Colon_C10164 [cytosol] ⇌ Colon_C10164 [bpC] | several | - | - | -
Colon_EX_C10164[bpC]_[bp] | Colon_C10164 [bpC] → C10164 [bp] | several | - | - | -
Liver_EX_C10164[bpL]_[bp] | C10164 [bp] → Liver_C10164 [bpL] | several | - | - | -
Liver_C10164te[bpL] | Liver_C10164 [cytosol] ⇌ Liver_C10164 [bpL] | several | - | - | -
Colon_C14826td[bpC] | Colon_C14826 [cytosol] ⇌ Colon_C14826 [bpC] | several | - | - | -
Colon_EX_C14826[bpC]_[bp] | Colon_C14826 [bpC] → C14826 [bp] | several | - | - | -
Liver_EX_C14826[bpL]_[bp] | C14826 [bp] → Liver_C14826 [bpL] | several | - | - | -
Liver_C14826td[bpL] | Liver_C14826 [cytosol] ⇌ Liver_C14826 [bpL] | several | - | - | -
Colon_CAROtr[bpC] | Colon_caro [bpC] ⇌ Colon_caro [cytosol] | several | - | - | -
Colon_CAROtr[luC] | Colon_caro [luC] ⇌ Colon_caro [cytosol] | several | - | - | -
Colon_CE1556td[bpC] | Colon_CE1556 [cytosol] ⇌ Colon_CE1556 [bpC] | several | - | - | -
Colon_EX_CE1557[bpC]_[bp] | Colon_CE1556 [bpC] → CE1556 [bp] | several | - | - | -
Liver_EX_CE1557[bpL]_[bp] | CE1556 [bp] → Liver_CE1556 [bpL] | several | - | - | -
Liver_CE1556td[bpL] | Liver_CE1556 [cytosol] ⇌ Liver_CE1556 [bpL] | several | - | - | -
Liver_EX_CE1556[bpL]_[bp] | CE1556 [bp] → Liver_CE1556 [bpL] | several | - | - | -
Colon_EX_CE1556[bpC]_[bp] | Colon_CE1556 [bpC] → CE1556 [bp] | several | - | - | -
Colon_CE2512te[bpC] | Colon_doco13ac [cytosol] ⇌ Colon_doco13ac [bpC] | several | - | - | -
Colon_EX_doco13ac[bpC]_[bp] | Colon_doco13ac [bpC] → doco13ac [bp] | several | - | - | -
Liver_EX_doco13ac[bpL]_[bp] | doco13ac [bp] → Liver_doco13ac [bpL] | several | - | - | -
Liver_CE2512te[bpL] | Liver_doco13ac [cytosol] ⇌ Liver_doco13ac [bpL] | several | - | - | -
Colon_CHOLPtr[bpC] | Colon_cholp [bpC] ⇌ Colon_cholp [cytosol] | several | - | - | -
Colon_CHOLPtg | Colon_cholp [cytosol] ⇌ Colon_cholp [Golgi apparatus] | several | - | - | -
Colon_CHOLPtl | Colon_cholp [cytosol] ⇌ Colon_cholp [compartment l] | several | - | - | -
Colon_CHOLPtn | Colon_cholp [cytosol] ⇌ Colon_cholp [nucleus] | several | - | - | -
Colon_CLPNDt[bpC] | Colon_clpnd [bpC] ⇌ Colon_clpnd [cytosol] | several | - | - | -
Colon_CLPNDt[luC] | Colon_clpnd [luC] ⇌ Colon_clpnd [cytosol] | several | - | - | -
Colon_CRTSLt[bpC] | Colon_crtsl [bpC] ⇌ Colon_crtsl [cytosol] | several | - | - | -
Colon_CRTSLtr | Colon_crtsl [cytosol] ⇌ Colon_crtsl [endoplasmic reticulum] | several | - | - | -
Colon_CRTSLt[luC] | Colon_crtsl [luC] ⇌ Colon_crtsl [cytosol] | several | - | - | -
Colon_CYANt[bpC] | Colon_cyan [bpC] ⇌ Colon_cyan [cytosol] | several | - | - | -
Colon_CYANt[luC] | Colon_cyan [luC] ⇌ Colon_cyan [cytosol] | several | - | - | -
Colon_DCSPTN1t[bpC] | Colon_dcsptn1 [bpC] ⇌ Colon_dcsptn1 [cytosol] | several | - | - | -
Colon_DCSPTN1t[luC] | Colon_dcsptn1 [luC] ⇌ Colon_dcsptn1 [cytosol] | several | - | - | -
Colon_DLNLCGt[bpC] | Colon_dlnlcg [bpC] ⇌ Colon_dlnlcg [cytosol] | several | - | SLC27A5 | -
Colon_DLNLCGt[luC] | Colon_dlnlcg [luC] ⇌ Colon_dlnlcg [cytosol] | several | - | SLC27A5 | -
Colon_DMANTIPYRINEte[bpC] | Colon_dmantipyrine [bpC] ⇌ Colon_dmantipyrine [cytosol] | several | - | - | -
Colon_DOCOSACTDe[bpC] | Colon_docosac [bpC] ⇌ Colon_docosac [cytosol] | several | - | - | -
Colon_DOCOSACTDr | Colon_docosac [cytosol] ⇌ Colon_docosac [endoplasmic reticulum] | several | - | - | -
Colon_DOCOSACTDe[luC] | Colon_docosac [luC] ⇌ Colon_docosac [cytosol] | several | - | - | -
Colon_EICOSTETt[bpC] | Colon_eicostet [bpC] ⇌ Colon_eicostet [cytosol] | several | - | - | -
Colon_EICOSTETt[luC] | Colon_eicostet [luC] ⇌ Colon_eicostet [cytosol] | several | - | - | -
Colon_FDPte[bpC] | Colon_fdp [cytosol] ⇌ Colon_fdp [bpC] | several | - | - | -
Colon_EX_fdp[bpC]_[bp] | Colon_fdp [bpC] → fdp [bp] | several | - | - | -
Liver_EX_fdp[bpL]_[bp] | fdp [bp] → Liver_fdp [bpL] | several | - | - | -
Liver_FDPte[bpL] | Liver_fdp [cytosol] ⇌ Liver_fdp [bpL] | several | - | - | -
Colon_GD1Cte[bpC] | Colon_gd1c_hs [cytosol] ⇌ Colon_gd1c_hs [bpC] | several | - | - | -
Colon_EX_gd1c_hs[bpC]_[bp] | Colon_gd1c_hs [bpC] → gd1c_hs [bp] | several | - | - | -
Liver_EX_gd1c_hs[bpL]_[bp] | gd1c_hs [bp] → Liver_gd1c_hs [bpL] | several | - | - | -
Liver_GD1Cte[bpL] | Liver_gd1c_hs [cytosol] ⇌ Liver_gd1c_hs [bpL] | several | - | - | -
Colon_GQ1Bte[bpC] | Colon_gq1b_hs [cytosol] ⇌ Colon_gq1b_hs [bpC] | several | - | - | -
Colon_EX_gq1b_hs[bpC]_[bp] | Colon_gq1b_hs [bpC] → gq1b_hs [bp] | several | - | - | -
Liver_EX_gq1b_hs[bpL]_[bp] | gq1b_hs [bp] → Liver_gq1b_hs [bpL] | several | - | - | -
Liver_GQ1Bte[bpL] | Liver_gq1b_hs [cytosol] ⇌ Liver_gq1b_hs [bpL] | several | - | - | -
Colon_HDCAtr[bpC] | Colon_hdca [bpC] ⇌ Colon_hdca [cytosol] | several | - | SLC27A5 | -
Colon_HEXCt[bpC] | Colon_hexc [bpC] ⇌ Colon_hexc [cytosol] | several | - | - | -
Colon_HEXCt[luC] | Colon_hexc [luC] ⇌ Colon_hexc [cytosol] | several | - | - | -
Colon_HMCRNt[bpC] | Colon_hmcr [cytosol] ⇌ Colon_hmcr [bpC] | several | - | - | -
Colon_EX_hmcr[bpC]_[bp] | Colon_hmcr [bpC] → hmcr [bp] | several | - | - | -
Liver_EX_hmcr[bpL]_[bp] | hmcr [bp] → Liver_hmcr [bpL] | several | - | - | -
Liver_HMCRNt[bpL] | Liver_hmcr [cytosol] ⇌ Liver_hmcr [bpL] | several | - | - | -
Colon_HMR_0770[bpC] | Colon_gluside_hs [cytosol] ⇌ Colon_gluside_hs [bpC] | several | - | GLTP | -
Colon_EX_gluside_hs[bpC]_[bp] | Colon_gluside_hs [bpC] → gluside_hs [bp] | several | - | - | -
Colon_HPDCAt[bpC] | Colon_hpdca [bpC] ⇌ Colon_hpdca [cytosol] | several | - | - | -
Colon_HPDCAt[luC] | Colon_hpdca [luC] ⇌ Colon_hpdca [cytosol] | several | - | - | -
Colon_KSII_CORE4t[bpC] | Colon_ksii_core4 [Golgi apparatus] → Colon_ksii_core4 [bpC] | several | - | - | -
Colon_EX_ksii_core4[bpC]_[bp] | Colon_ksii_core4 [bpC] → ksii_core4 [bp] | several | - | - | -
Liver_EX_ksii_core4[bpL]_[bp] | ksii_core4 [bp] → Liver_ksii_core4 [bpL] | several | - | - | -
Liver_KSII_CORE4tly[bpL] | Liver_ksii_core4 [bpL] → Liver_ksii_core4 [compartment l] | several | - | - | -
Colon_LCTStg[bpC] | Colon_lcts [Golgi apparatus] → Colon_lcts [bpC] | several | - | - | -
Colon_EX_lcts[bpC]_[bp] | Colon_lcts [bpC] → lcts [bp] | several | - | - | -
Liver_lcts[bpL]_[bp] | lcts [bp] → Liver_lcts [bpL] | several | - | - | -
Liver_EX_lcts[bpL]_[bp] | lcts [bp] → Liver_lcts [bpL] | several | - | - | -
Colon_NICRNtr[bpC] | Colon_nicrnt [bpC] ⇌ Colon_nicrnt [cytosol] | several | - | - | -
Colon_NICRNtr[luC] | Colon_nicrnt [luC] ⇌ Colon_nicrnt [cytosol] | several | - | - | -
Colon_PHYTt[bpC] | Colon_phyt [bpC] ⇌ Colon_phyt [cytosol] | several | - | - | -
Colon_PHYTt[luC] | Colon_phyt [luC] ⇌ Colon_phyt [cytosol] | several | - | - | -
Colon_PTDCAt[bpC] | Colon_ptdca [bpC] ⇌ Colon_ptdca [cytosol] | several | - | - | -
Colon_PTDCAt[luC] | Colon_ptdca [luC] ⇌ Colon_ptdca [cytosol] | several | - | - | -
Colon_SEBACIDtd[bpC] | Colon_sebacid [cytosol] ⇌ Colon_sebacid [bpC] | several | - | - | -
Colon_EX_sebacid[bpC]_[bp] | Colon_sebacid [bpC] → sebacid [bp] | several | - | - | -
Liver_EX_sebacid[bpL]_[bp] | sebacid [bp] → Liver_sebacid [bpL] | several | - | - | -
Colon_SUBEACtd[bpC] | Colon_subeac [cytosol] ⇌ Colon_subeac [bpC] | several | - | - | -
Colon_EX_subeac[bpC]_[bp] | Colon_subeac [bpC] → subeac [bp] | several | - | - | -
Liver_EX_subeac[bpL]_[bp] | subeac [bp] → Liver_subeac [bpL] | several | - | - | -
Colon_TETHEX3t[bpC] | Colon_tethex3 [bpC] ⇌ Colon_tethex3 [cytosol] | several | - | - | -
Colon_TETHEX3t[luC] | Colon_tethex3 [luC] ⇌ Colon_tethex3 [cytosol] | several | - | - | -
Colon_TETPENT3t[bpC] | Colon_tetpent3 [bpC] ⇌ Colon_tetpent3 [cytosol] | several | - | - | -
Colon_TETPENT3t[luC] | Colon_tetpent3 [luC] ⇌ Colon_tetpent3 [cytosol] | several | - | - | -
Colon_TETPENT6t[bpC] | Colon_tetpent6 [bpC] ⇌ Colon_tetpent6 [cytosol] | several | - | - | -
Colon_TETPENT6t[luC] | Colon_tetpent6 [luC] ⇌ Colon_tetpent6 [cytosol] | several | - | - | -
Colon_TETTET6t[bpC] | Colon_tettet6 [bpC] ⇌ Colon_tettet6 [cytosol] | several | - | - | -
Colon_TETTET6t[luC] | Colon_tettet6 [luC] ⇌ Colon_tettet6 [cytosol] | several | - | - | -
Colon_TMLYStd[bpC] | Colon_tmlys [cytosol] ⇌ Colon_tmlys [bpC] | several | - | - | -
Colon_EX_tmlys[bpC]_[bp] | Colon_tmlys [bpC] → tmlys [bp] | several | - | - | -
Liver_EX_tmlys[bpL]_[bp] | tmlys [bp] → Liver_tmlys [bpL] | several | - | - | -
Liver_TMLYStd[bpL] | Liver_tmlys [cytosol] ⇌ Liver_tmlys [bpL] | several | - | - | -
Colon_TRIODTHYt2[bpC] | Colon_triodthy [bpC] ⇌ Colon_triodthy [cytosol] | several | - | SLC16A2 | -
Colon_TRIODTHYt2[luC] | Colon_triodthy [luC] ⇌ Colon_triodthy [cytosol] | several | - | SLC16A2 | -
Colon_XOLEST182_HSte[bpC] | Colon_xolest182_hs [bpC] ⇌ Colon_xolest182_hs [cytosol] | several | - | - | -
Colon_XOLEST182_HSte[luC] | Colon_xolest182_hs [luC] ⇌ Colon_xolest182_hs [cytosol] | several | - | - | -
Colon_XOLEST205_HSte[bpC] | Colon_xolest205_hs [bpC] ⇌ Colon_xolest205_hs [cytosol] | several | - | - | -
Colon_XOLEST205_HSte[luC] | Colon_xolest205_hs [luC] ⇌ Colon_xolest205_hs [cytosol] | several | - | - | -
Colon_XOLEST226_HSte[bpC] | Colon_xolest226_hs [bpC] ⇌ Colon_xolest226_hs [cytosol] | several | - | - | -
Colon_XOLEST226_HSte[luC] | Colon_xolest226_hs [luC] ⇌ Colon_xolest226_hs [cytosol] | several | - | - | -
Colon_EX_coke[luC]_[luLI] | Colon_coke [luC] → coke [luLI] | several | - | - | - Closed in the default model.
LI_EX_coke[luLI]_[fe] | coke [luLI] → coke [fe] | several | - | - | -
Colon_EX_fad[luC]_[luLI] | FAD [luLI] → Colon_fad [luC] | several | - | - | -
Colon_EX_gdp[luC]_[luLI] | GDP C10H12N5O11P2 [luLI] → Colon_gdp [luC] | several | - | - | -
Colon_EX_s2l2n2m2m[luC]_[luLI] | Colon_s2l2n2m2m [luC] ⇌ s2l2n2m2m [luLI] | several | - | - | -
LI_EX_s2l2n2m2m[luLI]_[fe] | s2l2n2m2m [luLI] → s2l2n2m2m [fe] | several | - | - | -
Colon_EX_HC02193[bpC]_[bp] | Colon_HC02193 [bpC] → HC02193 [bp] | several | - | - | -
Liver_EX_HC02193[bpL]_[bp] | HC02193 [bp] → Liver_HC02193 [bpL] | several | - | - | -
Colon_EX_HC02197[bpC]_[bp] | Colon_HC02197 [bpC] → HC02197 [bp] | several | - | - | -
Liver_EX_HC02197[bpL]_[bp] | HC02197 [bp] → Liver_HC02197 [bpL] | several | - | - | -
Colon_EX_HC02198[bpC]_[bp] | Colon_HC02198 [bpC] → HC02198 [bp] | several | - | - | -
Liver_EX_HC02198[bpL]_[bp] | HC02198 [bp] → Liver_HC02198 [bpL] | several | - | - | -
Colon_EX_HC02202[bpC]_[bp] | Colon_HC02202 [bpC] → HC02202 [bp] | several | - | - | -
Liver_EX_HC02202[bpL]_[bp] | HC02202 [bp] → Liver_HC02202 [bpL] | several | - | - | -
Colon_EX_adrn[bpC]_[bp] | Colon_adrn [bpC] → adrn [bp] | several | - | - | -
Liver_EX_adrn[bpL]_[bp] | adrn [bp] → Liver_adrn [bpL] | several | - | - | -
Colon_EX_adrnl[bpC]_[bp] | Colon_adrnl [bpC] → adrnl [bp] | several | - | - | -
Liver_EX_adrnl[bpL]_[bp] | adrnl [bp] → Liver_adrnl [bpL] | several | - | - | -
Colon_EX_aicar[bpC]_[bp] | Colon_aicar [bpC] → aicar [bp] | several | - | - | -
Liver_EX_aicar[bpL]_[bp] | aicar [bp] → Liver_aicar [bpL] | several | - | - | -
Liver_AICARte[bpL] | Liver_aicar [bpL] ⇌ Liver_aicar [cytosol] | several | - | - | -
Colon_EX_antipyrene[bpC]_[bp] | Colon_antipyrene [bpC] → antipyrene [bp] | several | - | - | -
Liver_EX_antipyrene[bpL]_[bp] | antipyrene [bp] → Liver_antipyrene [bpL] | several | - | - | -
Liver_ANTIPYRENEte[bpL] | Liver_antipyrene [bpL] ⇌ Liver_antipyrene [cytosol] | several | - | - | -
Colon_EX_apnnox[bpC]_[bp] | Colon_apnnox [bpC] → apnnox [bp] | several | - | - | -
Liver_EX_apnnox[bpL]_[bp] | apnnox [bp] → Liver_apnnox [bpL] | several | - | - | -
Liver_APNNOXte[bpL] | Liver_apnnox [bpL] ⇌ Liver_apnnox [cytosol] | several | - | - | -
Liver_APNNOXte | Liver_apnnox [extracellular space] ⇌ Liver_apnnox [cytosol] | several | - | - | -
Colon_EX_appnn[bpC]_[bp] | Colon_appnn [bpC] → appnn [bp] | several | - | - | -
Liver_EX_appnn[bpL]_[bp] | appnn [bp] → Liver_appnn [bpL] | several | - | - | -
Liver_APPNNte[bpL] | Liver_appnn [bpL] ⇌ Liver_appnn [cytosol] | several | - | - | -
Colon_EX_arachd[bpC]_[bp] | Colon_arachd [bpC] → arachd [bp] | several | - | - | -
Colon_EX_arg_D[bpC]_[bp] | Colon_arg_D [bpC] → arg_D [bp] | several | - | - | -
Liver_EX_arg_D[bpL]_[bp] | arg_D [bp] → Liver_arg_D [bpL] | several | - | - | -
Liver_ARG_Dte[bpL] | Liver_arg_D [bpL] ⇌ Liver_arg_D [cytosol] | several | - | - | -
Liver_ARG_Dte | Liver_arg_D [extracellular space] ⇌ Liver_arg_D [cytosol] | several | - | - | -
Colon_EX_carn[bpC]_[bp] | Colon_carn [bpC] → carn [bp] | several | - | - | -
Liver_EX_carn[bpL]_[bp] | carn [bp] → Liver_carn [bpL] | several | - | - | -
Colon_EX_caro[bpC]_[bp] | Colon_caro [bpC] → caro [bp] | several | - | - | -
Liver_EX_caro[bpL]_[bp] | caro [bp] → Liver_caro [bpL] | several | - | - | -
Liver_CAROtr[bpL] | Liver_caro [bpL] ⇌ Liver_caro [cytosol] | several | - | - | -
Liver_CAROtr | Liver_caro [extracellular space] ⇌ Liver_caro [cytosol] | several | - | - | -
Colon_EX_cholp[bpC]_[bp] | Colon_cholp [bpC] → cholp [bp] | several | - | - | -
Liver_EX_cholp[bpL]_[bp] | cholp [bp] → Liver_cholp [bpL] | several | - | - | -
Liver_CHOLPtr[bpL] | Liver_cholp [bpL] ⇌ Liver_cholp [cytosol] | several | - | - | -
Liver_CHOLPtr | Liver_cholp [extracellular space] ⇌ Liver_cholp [cytosol] | several | - | - | -
Colon_EX_clpnd[bpC]_[bp] | Colon_clpnd [bpC] → clpnd [bp] | several | - | - | -
Liver_EX_clpnd[bpL]_[bp] | clpnd [bp] → Liver_clpnd [bpL] | several | - | - | -
Liver_CLPNDt[bpL] | Liver_clpnd [bpL] ⇌ Liver_clpnd [cytosol] | several | - | - | -
Liver_CLPNDt | Liver_clpnd [extracellular space] ⇌ Liver_clpnd [cytosol] | several | - | - | -
Colon_EX_coke[bpC]_[bp] | Colon_coke [bpC] → coke [bp] | several | - | - | -
Liver_EX_coke[bpL]_[bp] | coke [bp] → Liver_coke [bpL] | several | - | - | -
Liver_COKEte[bpL] | Liver_coke [bpL] ⇌ Liver_coke [cytosol] | several | - | - | -
Liver_COKEte | Liver_coke [extracellular space] ⇌ Liver_coke [cytosol] | several | - | - | -
Liver_COKEtr | Liver_coke [cytosol] ⇌ Liver_coke [endoplasmic reticulum] | several | - | - | -
Liver_COKEte[bdL] | Liver_coke [bdL] ⇌ Liver_coke [cytosol] | several | - | - | -
Colon_EX_crm_hs[bpC]_[bp] | Colon_crm_hs [bpC] → crm_hs [bp] | several | - | - | -
Liver_EX_crm_hs[bpL]_[bp] | crm_hs [bp] → Liver_crm_hs [bpL] | several | - | - | -
Colon_EX_crtsl[bpC]_[bp] | Colon_crtsl [bpC] → crtsl [bp] | several | - | - | -
Liver_EX_crtsl[bpL]_[bp] | crtsl [bp] → Liver_crtsl [bpL] | several | - | - | -
Liver_CRTSLt[bpL] | Liver_crtsl [bpL] ⇌ Liver_crtsl [cytosol] | several | - | - | -
Liver_CRTSLt | Liver_crtsl [extracellular space] ⇌ Liver_crtsl [cytosol] | several | - | - | -
Colon_EX_crvnc[bpC]_[bp] | Colon_crvnc [bpC] → crvnc [bp] | several | - | - | -
Liver_EX_crvnc[bpL]_[bp] | crvnc [bp] → Liver_crvnc [bpL] | several | - | - | -
Liver_CRVNCtr[bpL] | Liver_crvnc [bpL] ⇌ Liver_crvnc [cytosol] | several | - | - | -
Colon_EX_cyan[bpC]_[bp] | Colon_cyan [bpC] → cyan [bp] | several | - | - | -
Liver_EX_cyan[bpL]_[bp] | cyan [bp] → Liver_cyan [bpL] | several | - | - | -
Liver_CYANt[bpL] | Liver_cyan [bpL] ⇌ Liver_cyan [cytosol] | several | - | - | -
Liver_CYANt | Liver_cyan [extracellular space] ⇌ Liver_cyan [cytosol] | several | - | - | -
Colon_EX_cytd[bpC]_[bp] | Colon_cytd [bpC] → cytd [bp] | several | - | - | -
Colon_EX_dag_hs[bpC]_[bp] | Colon_dag_hs [bpC] → dag_hs [bp] | several | - | - | -
Liver_EX_dag_hs[bpL]_[bp] | dag_hs [bp] → Liver_dag_hs [bpL] | several | - | - | -
Colon_EX_dca[bpC]_[bp] | Colon_dca [bpC] → dca [bp] | several | - | - | -
Liver_EX_dca[bpL]_[bp] | dca [bp] → Liver_dca [bpL] | several | - | - | -
Colon_EX_dcsptn1[bpC]_[bp] | Colon_dcsptn1 [bpC] → dcsptn1 [bp] | several | - | - | -
Liver_EX_dcsptn1[bpL]_[bp] | dcsptn1 [bp] → Liver_dcsptn1 [bpL] | several | - | - | -
Liver_DCSPTN1t[bpL] | Liver_dcsptn1 [bpL] ⇌ Liver_dcsptn1 [cytosol] | several | - | - | -
Liver_DCSPTN1t | Liver_dcsptn1 [extracellular space] ⇌ Liver_dcsptn1 [cytosol] | several | - | - | -
Colon_EX_dcyt[bpC]_[bp] | Colon_dcyt [bpC] → dcyt [bp] | several | - | - | -
Colon_EX_dgchol[bpC]_[bp] | Colon_dgchol [bpC] → dgchol [bp] | several | - | - | -
Liver_EX_dgchol[bpL]_[bp] | dgchol [bp] → Liver_dgchol [bpL] | several | - | - | -
Colon_EX_dgsn[bpC]_[bp] | Colon_dgsn [bpC] → dgsn [bp] | several | - | - | -
Colon_EX_dheas[bpC]_[bp] | Colon_dheas [bpC] → dheas [bp] | several | - | - | -
Liver_EX_dheas[bpL]_[bp] | dheas [bp] → Liver_dheas [bpL] | several | - | - | -
Colon_EX_dlnlcg[bpC]_[bp] | Colon_dlnlcg [bpC] → dlnlcg [bp] | several | - | - | -
Liver_EX_dlnlcg[bpL]_[bp] | dlnlcg [bp] → Liver_dlnlcg [bpL] | several | - | - | -
Colon_EX_dmantipyrine[bpC]_[bp] | Colon_dmantipyrine [bpC] → dmantipyrine [bp] | several | - | - | -
Liver_EX_dmantipyrine[bpL]_[bp] | dmantipyrine [bp] → Liver_dmantipyrine [bpL] | several | - | - | -
Liver_DMANTIPYRINEte[bpL] | Liver_dmantipyrine [bpL] ⇌ Liver_dmantipyrine [cytosol] | several | - | - | -
Liver_DMANTIPYRINEte | Liver_dmantipyrine [extracellular space] ⇌ Liver_dmantipyrine [cytosol] | several | - | - | -
Colon_EX_docosac[bpC]_[bp] | Colon_docosac [bpC] → docosac [bp] | several | - | - | -
Liver_EX_docosac[bpL]_[bp] | docosac [bp] → Liver_docosac [bpL] | several | - | - | -
Liver_DOCOSACTDe[bpL] | Liver_docosac [bpL] ⇌ Liver_docosac [cytosol] | several | - | - | -
Liver_DOCOSACTDe | Liver_docosac [extracellular space] ⇌ Liver_docosac [cytosol] | several | - | - | -
Colon_EX_ebastine[bpC]_[bp] | Colon_ebastine [bpC] → ebastine [bp] | several | - | - | -
Liver_EX_ebastine[bpL]_[bp] | ebastine [bp] → Liver_ebastine [bpL] | several | - | - | -
Liver_EBASTINEte[bpL] | Liver_ebastine [bpL] ⇌ Liver_ebastine [cytosol] | several | - | - | -
Liver_EBASTINEtr | Liver_ebastine [endoplasmic reticulum] ⇌ Liver_ebastine [cytosol] | several | - | - | -
Colon_EX_ebastineoh[bpC]_[bp] | Colon_ebastineoh [bpC] → ebastineoh [bp] | several | - | - | -
Liver_EX_ebastineoh[bpL]_[bp] | ebastineoh [bp] → Liver_ebastineoh [bpL] | several | - | - | -
Liver_EBASTINEOHte[bpL] | Liver_ebastineoh [bpL] ⇌ Liver_ebastineoh [cytosol] | several | - | - | -
Liver_EBASTINEOHte | Liver_ebastineoh [extracellular space] ⇌ Liver_ebastineoh [cytosol] | several | - | - | -
Liver_EBASTINEOHtr | Liver_ebastineoh [endoplasmic reticulum] ⇌ Liver_ebastineoh [cytosol] | several | - | - | -
Colon_EX_eicostet[bpC]_[bp] | Colon_eicostet [bpC] → eicostet [bp] | several | - | - | -
Liver_EX_eicostet[bpL]_[bp] | eicostet [bp] → Liver_eicostet [bpL] | several | - | - | -
Liver_EICOSTETt[bpL] | Liver_eicostet [bpL] ⇌ Liver_eicostet [cytosol] | several | - | - | -
Liver_EICOSTETt | Liver_eicostet [extracellular space] ⇌ Liver_eicostet [cytosol] | several | - | - | -
Colon_EX_fad[bpC]_[bp] | Colon_fad [bpC] → FAD [bp] | several | - | - | -
Colon_EX_gal[bpC]_[bp] | Colon_gal [bpC] → gal [bp] | several | - | - | -
Colon_EX_glc_D[bpC]_[bp] | Colon_glc_D [bpC] → glc_D [bp] | several | - | - | -
Colon_EX_hdca[bpC]_[bp] | Colon_hdca [bpC] → hdca [bp] | several | - | - | -
Colon_EX_hexc[bpC]_[bp] | Colon_hexc [bpC] → hexc [bp] | several | - | - | -
Liver_EX_hexc[bpL]_[bp] | hexc [bp] → Liver_hexc [bpL] | several | - | - | -
Liver_HEXCt[bpL] | Liver_hexc [bpL] ⇌ Liver_hexc [cytosol] | several | - | - | -
Liver_HEXCt | Liver_hexc [extracellular space] ⇌ Liver_hexc [cytosol] | several | - | - | -
Colon_EX_hpdca[bpC]_[bp] | Colon_hpdca [bpC] → hpdca [bp] | several | - | - | -
Liver_EX_hpdca[bpL]_[bp] | hpdca [bp] → Liver_hpdca [bpL] | several | - | - | -
Liver_HPDCAt[bpL] | Liver_hpdca [bpL] ⇌ Liver_hpdca [cytosol] | several | - | - | -
Liver_HPDCAt | Liver_hpdca [extracellular space] ⇌ Liver_hpdca [cytosol] | several | - | - | -
Colon_EX_inost[bpC]_[bp] | Colon_inost [bpC] → inost [bp] | several | - | - | -
Liver_EX_inost[bpL]_[bp] | inost [bp] → Liver_inost [bpL] | several | - | - | -
Colon_EX_leuktrA4[bpC]_[bp] | Colon_leuktrA4 [bpC] → leuktrA4 [bp] | several | - | - | -
Liver_EX_leuktrA4[bpL]_[bp] | leuktrA4 [bp] → Liver_leuktrA4 [bpL] | several | - | - | -
Colon_EX_leuktrC4[bpC]_[bp] | Colon_leuktrC4 [bpC] → leuktrC4 [bp] | several | - | - | -
Liver_EX_leuktrC4[bpL]_[bp] | leuktrC4 [bp] → Liver_leuktrC4 [bpL] | several | - | - | -
Colon_EX_lgnc[bpC]_[bp] | Colon_lgnc [bpC] → lgnc [bp] | several | - | - | -
Colon_EX_lneldccrn[bpC]_[bp] | Colon_lneldccrn [bpC] → lneldccrn [bp] | several | - | - | -
Liver_EX_lneldccrn[bpL]_[bp] | lneldccrn [bp] → Liver_lneldccrn [bpL] | several | - | - | -
Colon_EX_man[bpC]_[bp] | Colon_man [bpC] → man [bp] | several | - | - | -
Colon_EX_mi1p_D[bpC]_[bp] | Colon_mi1p_D [bpC] → mi1p_D [bp] | several | - | - | -
Liver_EX_mi1p_D[bpL]_[bp] | mi1p_D [bp] → Liver_mi1p_D [bpL] | several | - | - | -
Colon_EX_nicrnt[bpC]_[bp] | Colon_nicrnt [bpC] → nicrnt [bp] | several | - | - | -
Liver_EX_nicrnt[bpL]_[bp] | nicrnt [bp] → Liver_nicrnt [bpL] | several | - | - | -
Colon_EX_odecrn[bpC]_[bp] | Colon_odecrn [bpC] → odecrn [bp] | several | - | - | -
Liver_EX_odecrn[bpL]_[bp] | odecrn [bp] → Liver_odecrn [bpL] | several | - | - | -
Colon_EX_orot5p[bpC]_[bp] | Colon_orot5p [bpC] → orot5p [bp] | several | - | - | -
Liver_EX_orot5p[bpL]_[bp] | orot5p [bp] → Liver_orot5p [bpL] | several | - | - | -
Colon_EX_pe_hs[bpC]_[bp] | Colon_pe_hs [bpC] → pe_hs [bp] | several | - | - | -
Liver_EX_pe_hs[bpL]_[bp] | pe_hs [bp] → Liver_pe_hs [bpL] | several | - | - | -
Colon_EX_phyt[bpC]_[bp] | Colon_phyt [bpC] → phyt [bp] | several | - | - | -
Liver_EX_phyt[bpL]_[bp] | phyt [bp] → Liver_phyt [bpL] | several | - | - | -
Liver_PHYTt[bpL] | Liver_phyt [bpL] ⇌ Liver_phyt [cytosol] | several | - | - | -
Liver_PHYTt | Liver_phyt [extracellular space] ⇌ Liver_phyt [cytosol] | several | - | - | -
Colon_EX_pmtcrn[bpC]_[bp] | Colon_pmtcrn [bpC] → pmtcrn [bp] | several | - | - | -
Liver_EX_pmtcrn[bpL]_[bp] | pmtcrn [bp] → Liver_pmtcrn [bpL] | several | - | - | -
Colon_EX_prostge1[bpC]_[bp] | Colon_prostge1 [bpC] → prostge1 [bp] | several | - | - | -
Liver_EX_prostge1[bpL]_[bp] | prostge1 [bp] → Liver_prostge1 [bpL] | several | - | - | -
Colon_EX_prostgh2[bpC]_[bp] | Colon_prostgh2 [bpC] → prostgh2 [bp] | several | - | - | -
Liver_EX_prostgh2[bpL]_[bp] | prostgh2 [bp] → Liver_prostgh2 [bpL] | several | - | - | -
Colon_EX_ptdca[bpC]_[bp] | Colon_ptdca [bpC] → ptdca [bp] | several | - | - | -
Liver_EX_ptdca[bpL]_[bp] | ptdca [bp] → Liver_ptdca [bpL] | several | - | - | -
Liver_PTDCAt[bpL] | Liver_ptdca [bpL] ⇌ Liver_ptdca [cytosol] | several | - | - | -
Liver_PTDCAt | Liver_ptdca [extracellular space] ⇌ Liver_ptdca [cytosol] | several | - | - | -
Colon_EX_pydxn[bpC]_[bp] | Colon_pydxn [bpC] → pydxn [bp] | several | - | - | -
Colon_EX_s2l2n2m2m[bpC]_[bp] | Colon_s2l2n2m2m [bpC] → s2l2n2m2m [bp] | several | - | - | -
Liver_EX_s2l2n2m2m[bpL]_[bp] | s2l2n2m2m [bp] → Liver_s2l2n2m2m [bpL] | several | - | - | -

Subsystem: Transport